Tyrosine, Tryptophan, and Phenylalanine Metabolism in an organism or community that the file does not name
Subsystem of SRR9206512.asm1 (Gibbons-Lab/2021_microbiome_course_data), a genome-scale metabolic model of an organism or community that the file does not name. It holds 21 reactions and 28 genes.
The model file names no subsystems; reactions are grouped by the subsystem or pathway that their identifiers have in BiGG, VMH, KEGG or MetaCyc, so a group may be only a fragment of its pathway.

- D-Erythrose 4-phosphate + H2O + Phosphoenolpyruvate -> 2-Dehydro-3-deoxy-D-arabino-heptonate 7-phosphate + Phosphate in the cytosol. 3-deoxy-D-arabino-heptulosonate 7-phosphate synthetase (EC 2.5.1.54), encoded by k141_70_57.
- 2-Dehydro-3-deoxy-D-arabino-heptonate 7-phosphate -> 3-Dehydroquinate + Phosphate in the cytosol. 3-dehydroquinate synthase (EC 4.2.3.4), encoded by k141_31_50 or k141_55_15.
- 3-Dehydroquinate -> 3-Dehydroshikimate + H2O in the cytosol. 3-dehydroquinate dehydratase, irreversible (EC 4.2.1.10), encoded by k141_194_235 or k141_200_3 or k141_31_50.
- 3-Dehydroshikimate + H+ + NADPH <-> NADP+ + Shikimate in the cytosol. Shikimate dehydrogenase (EC 1.1.1.25, 1.1.1.282), encoded by k141_31_50 or k141_81_9.
- ATP + Shikimate -> ADP + H+ + Shikimate 5-phosphate in the cytosol. Shikimate kinase (EC 2.7.1.71), encoded by k141_31_50 or k141_55_15 or k141_73_24.
- Phosphoenolpyruvate + Shikimate 5-phosphate <-> 5-O-(1-Carboxyvinyl)-3-phosphoshikimate + Phosphate in the cytosol. 3-phosphoshikimate 1-carboxyvinyltransferase (EC 2.5.1.19), encoded by k141_31_50.
- 5-O-(1-Carboxyvinyl)-3-phosphoshikimate -> Chorismate + Phosphate in the cytosol. Chorismate synthase (EC 4.2.3.5), encoded by k141_118_19.
- Chorismate + L-Glutamine -> Anthranilate + L-Glutamate + H+ + Pyruvate in the cytosol. Anthranilate synthase (EC 4.1.3.27), encoded by k141_43_34 or k141_43_35 or (k141_43_34 and k141_43_35) or (k141_43_34 and k141_43_36).
- Anthranilate + 5-Phospho-alpha-D-ribose 1-diphosphate -> Diphosphate + N-(5-Phospho-D-ribosyl)anthranilate in the cytosol. Anthranilate phosphoribosyltransferase (EC 2.4.2.18), encoded by k141_43_34 or k141_43_35 or k141_43_36.
- N-(5-Phospho-D-ribosyl)anthranilate -> 1-(2-Carboxyphenylamino)-1-deoxy-D-ribulose 5-phosphate in the cytosol. Phosphoribosylanthranilate isomerase (irreversible) (EC 5.3.1.24), encoded by k141_110_26 or k141_43_37 or k141_43_38.
- 1-(2-Carboxyphenylamino)-1-deoxy-D-ribulose 5-phosphate + H+ -> C'-(3-Indolyl)-glycerol 3-phosphate + CO2 + H2O in the cytosol. Indole-3-glycerol-phosphate synthase (EC 4.1.1.48), encoded by k141_43_35 or k141_43_37 or k141_43_38.
- C'-(3-Indolyl)-glycerol 3-phosphate + L-Serine -> Glyceraldehyde 3-phosphate + H2O + L-Tryptophan in the cytosol. Tryptophan synthase (indoleglycerol phosphate) (EC 4.2.1.20), encoded by k141_43_33 or k141_43_39 or (k141_17_16 and k141_43_39) or (k141_43_33 and k141_43_39) or (k141_17_16 and k141_43_33 and k141_43_39).
- H2O + L-Tryptophan <-> Indole + Ammonium + Pyruvate in the cytosol. Tryptophanase (L-tryptophan) (EC 4.1.99.1), encoded by k141_166_34.
- Indole + L-Serine -> H2O + L-Tryptophan in the cytosol. Tryptophan synthase (indole) (EC 4.2.1.122, 4.2.1.20), encoded by k141_17_16 or k141_43_33 or (k141_43_33 and k141_43_39).
- C'-(3-Indolyl)-glycerol 3-phosphate -> Glyceraldehyde 3-phosphate + Indole in the cytosol. Tryptophan synthase (indoleglycerol phosphate) (EC 4.1.2.8, 4.2.1.20), encoded by k141_43_33 or k141_43_39 or (k141_43_33 and k141_43_39).
- 2-Oxoglutarate + L-Phenylalanine <-> L-Glutamate + Phenylpyruvate in the cytosol. Phenylalanine transaminase (EC 2.6.1.1, 2.6.1.5, 2.6.1.57, 2.6.1.9), encoded by k141_130_93 or k141_166_47 or k141_187_31 or k141_187_59 or k141_191_37 or k141_220_80 or k141_70_58 or (k141_220_80 and k141_43_18).
- 2-Oxoglutarate + L-Tyrosine <-> 3-(4-Hydroxyphenyl)pyruvate + L-Glutamate in the cytosol. Tyrosine transaminase (EC 2.6.1.1, 2.6.1.5, 2.6.1.57, 2.6.1.9), encoded by k141_130_93 or k141_166_47 or k141_187_31 or k141_191_37 or k141_220_80 or k141_70_58 or (k141_220_80 and k141_43_18).
- 3-(4-Hydroxyphenyl)pyruvate + L-Glutamate -> 2-Oxoglutarate + L-Tyrosine in the cytosol. Tyrosine transaminase  irreversible (EC 2.6.1.1, 2.6.1.5, 2.6.1.57, 2.6.1.9), encoded by k141_187_31 or k141_187_59 or k141_191_37.
- Chorismate -> Prephenate in the cytosol. Chorismate mutase (EC 5.4.99.5), encoded by k141_70_56 or k141_70_57 or k141_70_59.
- NAD+ + Prephenate -> 3-(4-Hydroxyphenyl)pyruvate + CO2 + NADH in the cytosol. Prephenate dehydrogenase (EC 1.3.1.12), encoded by k141_70_56.
- H+ + Prephenate -> CO2 + H2O + Phenylpyruvate in the cytosol. Prephenate dehydratase (EC 4.2.1.51, 4.2.1.91), encoded by k141_70_59.